AGORA2 Escherichia coli 95 1288: Primary amine metabolism
Organism: Escherichia coli 95 1288
3 reactions and 4 genes.

- p-Hydroxyphenylethanolamine <-> (4-hydroxyphenyl)acetaldehyde + Ammonium in the cytosol. Octopamine hydro-lyase (deaminating), encoded by WP_000174589.1 or BE14_RS11185.
- Flavin adenine dinucleotide oxidized + Water + trimethylamine -> Flavin adenine dinucleotide reduced + proton + Trimethylamine N-oxide in the cytosol. NADH:trimethylamine-N-oxide oxidoreductase, irreversible, encoded by BE14_RS13430 or BE14_RS18875.
- 2 proton + Nicotinamide adenine dinucleotide - reduced + Trimethylamine N-oxide -> Water + Nicotinamide adenine dinucleotide + trimethylamine in the cytosol. NADH:trimethylamine-N-oxide oxidorductase, irreversible, encoded by BE14_RS13430 or BE14_RS18875.

Genes: BE14_RS13430, BE14_RS18875, WP_000174589.1, BE14_RS11185